NeL1_transposed_filled_constrained (YahyaFarooqi/AntiGEM), a genome-scale metabolic model of Bacillus subtilis subsp. subtilis str. 168: subsystems with one or two reactions
The model file names no subsystems; reactions are grouped by the subsystem or pathway that their identifiers have in BiGG, VMH, KEGG or MetaCyc, so a group may be only a fragment of its pathway.

- 2-Oxoglutarate + H+ + Isochorismate => 2-Succinyl-6-hydroxy-2,4-cyclohexadiene-1-carboxylate + CO2 + Pyruvate in the cytosol. 2 succinyl 6 hydroxy 2 4 cyclohexadiene 1 carboxylate synthase (EC 4.1.1.71, 4.2.99.20, 2.5.1.64, 2.2.1.9, 4.1.3.-), encoded by menD.
Subsystem: Ubiquinone and other terpenoid-quinone biosynthesis

- Formate + NAD+ => CO2 + NADH in the cytosol. Formate dehydrogenase (EC 1.2.1.2), encoded by (fdhD and yjgC) or (fdhD and yrhE) or (fdhD and yoaE).
Subsystem: Methane metabolism

- D-Fructose 1-phosphate <=> Dihydroxyacetone phosphate + D-Glyceraldehyde in the cytosol. D Fructose 1 phosphate D glyceraldehyde 3 phosphate lyase (EC 4.1.2.13), encoded by fbaA or iolJ.
Subsystem: Fructose and mannose metabolism

- Acetate + ATP <=> Acetyl phosphate + ADP in the cytosol. Acetate kinase (EC 2.7.2.15, 2.7.2.1), encoded by ackA.
- Acetyl-CoA + Phosphate <=> Acetyl phosphate + CoA in the cytosol. Phosphotransacetylase (EC 2.3.1.8), encoded by pta.
Subsystem: Pyruvate metabolism

- (S)-2-Acetolactate + H+ => R Acetoin + CO2 in the cytosol. Acetolactate decarboxylase (EC 4.1.1.5), encoded by alsD.
Subsystem: Carbohydrate Metabolism

- Adenosine 5'-phosphosulfate + Reduced thioredoxin => AMP + 2 H+ + Sulfite + Oxidized thioredoxin in the cytosol. Adenosine 5'-phosphosulfate reductase; (EC 1.8.4.10), encoded by cysH.
Subsystem: Sulfur metabolism

- R Acetoin + CoA + NAD+ => Acetaldehyde + Acetyl-CoA + H+ + NADH in the cytosol. Acetoin dehydrogenase, encoded by (acuA and acuB and acuC) or (acoA and acoB and acoC and acoL).
Subsystem: Alternate Carbon, Butanediol Metabolism

- 1,4-Dihydroxy-2-naphthoate + All-trans-Heptaprenyl diphosphate + NAD+ => 2 Demethylmenaquinone 7 + CO2 + NADH + Diphosphate in the cytosol. 1 4 dihydroxy 2 naphthoate octaprenyltransferase, encoded by menA.
- 2 Demethylmenaquinone 7 + S-Adenosyl-L-methionine + NADPH => S-Adenosyl-L-homocysteine + Menaquinol 7 + NADP+ in the cytosol. S adenosylmethione2 demthylmenaquinone methyltransferase  menaquinone 7, encoded by menG.
Subsystem: Coenzymes and prosthetic groups

- 5-amino-1-(5-phospho-D-ribosyl)imidazole + ATP + CO2 + H2O => 5-amino-1-(5-phospho-D-ribosyl)imidazole-4-carboxylate + ADP + 2 H+ + Phosphate in the cytosol. Phosphoribosylaminoimidazole carboxylase  ATP dependent, encoded by purE and purK.
Subsystem: Purine metabolism (De novo)

- ATP + H2O => ADP + H+ + Phosphate in the cytosol. ATP maintenance requirement (EC 3.6.1.5, 3.6.3.34, 3.6.3.20, 3.6.3.53, 3.6.3.8, 3.6.3.32, 3.6.4.12, 3.6.3.48, 3.6.3.40, 3.6.3.9, 3.6.3.23, 3.6.3.22, 3.6.3.54, 3.6.3.1, 3.6.1.8, 3.6.3.29, 3.6.3.17, 3.6.3.50, 3.6.3.39, 3.6.3.19, 3.6.3.4, 3.6.3.35, 3.6.3.16, 3.6.4.4, 3.6.3.37, 3.6.4.8, 3.6.3.31, 3.6.3.6, 3.6.4.5, 3.6.3.52, 3.6.3.2, 3.6.3.14, 3.6.3.51, 3.6.3.25, 3.6.3.38, 3.6.3.33, 3.6.3.43, 3.6.4.10, 3.6.4.13, 3.6.3.3, 3.6.3.10, 3.6.3.24, 3.6.3.44, 3.6.3.15, 3.6.3.5, 3.6.1.3, 3.6.1.15, 3.6.4.2, 3.6.4.3, 3.6.3.42, 3.6.3.11, 3.6.3.28, 3.6.3.30, 3.6.4.1, 3.6.4.11, 3.6.3.47, 3.6.4.6, 3.6.3.36, 3.6.3.21, 3.6.3.12, 3.6.3.18, 3.6.3.26, 3.6.3.27, 3.6.3.7, 3.6.4.9, 3.6.4.7, 3.6.3.46, 3.6.3.41, 3.6.3.49), no gene assigned.
- 0.000367 10-Formyltetrahydrofolate + 0.266902 L-Alanine + 0.00467 AMP + 0.193021 L-Arginine + 0.147987 L-Asparagine + 0.148014 L-Aspartate + 105.053 ATP + 0.003205 Calcium + 5e-06 Cardiolipin B subtilis + 0.000251 CDP + 0.001042 CMP + 0.038902 CTP + 0.05699 L-Cysteine + 0.00011 Diglucosyl 1 2 diacylglycerol + 0.022982 DATP + 0.01738 DCTP + 0.017398 DGTP + 0.022899 DTTP + 0.00345 Iron (Fe3+) + 0.00018 GDP + 0.260335 L-Glutamine + 0.260378 L-Glutamate + 0.408288 Glycine + 0.000503 GMP + 0.003624 Glycerol teichoic acid n45 unlinked unsubstituted + 0.002347 Glycerol teichoic acid n45 unlinked D ala substituted + 0.001819 Glycerol teichoic acid n45 unlinked glucose substituted + 0.062667 GTP + 105 H2O + 0.081739 L-Histidine + 0.269905 L-Isoleucine + 0.706312 Potassium + 0.346445 L-Leucine + 7e-06 Lipoteichoic acid n24 linked glucose substituted + 6e-06 Lipoteichoic acid n24 linked N acetyl D glucosamine + 1.8e-05 Lipoteichoic acid n24 linked D alanine substituted + 1.5e-05 Lipoteichoic acid n24 linked unsubstituted + 0.323093 L-Lysine + 2.2e-05 Lysylphophatidylglycerol + 8.6e-05 Monoglucosyl 1 2 diacylglycerol + 0.113326 L-Methionine + 0.101714 Magnesium + 0.000266 Menaquinol 7 + 0.016164 NAD+ + 0.000934 NADP+ + 0.000216 NADPH + 0.101817 Peptidoglycan subunit of Bacillus subtilis + 0.000176 Phosphatidylglycerol B subtils + 0.175939 L-Phenylalanine + 0.000918 Diphosphate + 0.160642 L-Proline + 0.00056 Phosphatidylethanolamine B subtilis + 0.216213 L-Serine + 6.6e-05 Triglucosyl 1 2 diacylglycerol + 0.003112 Minor teichoic acid acetylgalactosamine glucose phosphate n30 + 0.186317 L-Threonine + 0.054336 L-Tryptophan + 0.110824 L-Tyrosine + 0.041501 UTP + 0.306734 L-Valine => 104.997 ADP + 105 H+ + 104.986 Phosphate in the cytosol. B subtilis biomass  demand, no gene assigned.
Subsystem: Biomass and maintenance functions

- D-Glyceraldehyde + H+ + NADPH <=> Glycerol + NADP+ in the cytosol. Alcohol dehydrogenase  glycerol  NADP (EC 1.1.1.372, 1.1.1.72, 1.1.1.21, 1.1.1.2), encoded by akrN or iolS.
Subsystem: Glycerolipid metabolism

- ADP [cytosol] + 4 H+ [extracellular space] + Phosphate [cytosol] <=> ATP [cytosol] + H2O [cytosol] + 3 H+ [cytosol]. ATP synthase (four protons for one ATP) (EC 3.6.3.14), encoded by atpI and atpB and atpE and atpF and atpH and atpA and atpG and atpD and atpC.
- H+ + NADPH + Oxidized thioredoxin => NADP+ + Reduced thioredoxin in the cytosol. Thioredoxin reductase (NADPH) (EC 1.8.1.9, 1.6.4.5), encoded by trxB or trxBB or ffoR.
Subsystem: Oxidative Phosphorylation

- ATP + Ammonium + UTP => ADP + CTP + 2 H+ + Phosphate in the cytosol. CTP synthase  NH3 (EC 6.3.4.2), encoded by pyrG.
- 5-Methylcytosine + H2O + H+ <=> Ammonium + Thymine in the cytosol. 5-Methylcytosine aminohydrolase (EC 3.5.4.1), encoded by tadA.
Subsystem: Nucleotide Metabolism

- 2 Hydrogen peroxide => 2 H2O + O2 in the cytosol. Catalase (EC 1.11.1.21, 1.11.1.6), encoded by katA or katE or katX.
Subsystem: ROS Detoxification

- Farnesyl diphosphate + Isopentenyl diphosphate => Geranylgeranyl diphosphate + Diphosphate in the cytosol. Farnesyltranstransferase (EC 2.5.1.29), no gene assigned.
Subsystem: Cholesterol metabolism

- ATP + Deoxyguanosine => ADP + DGMP + H+ in the cytosol. Deoxyguanosine kinase (EC 2.7.1.74, 2.7.1.145, 2.7.1.113), encoded by dgk.
- ATP + Deoxyadenosine => ADP + DAMP + H+ in the cytosol. Deoxyadenosine kinase (EC 2.7.1.74, 2.7.1.145, 2.7.1.76), encoded by dck.
Subsystem: Purine metabolism

- Geranylgeranyl diphosphate + Isopentenyl diphosphate => All trans Pentaprenyl diphosphate + Diphosphate in the cytosol. Geranylgeranyltranstransferase (EC 2.5.1.81), no gene assigned.
- Isopentenyl diphosphate + All trans Pentaprenyl diphosphate => All trans Hexaprenyl diphosphate + Diphosphate in the cytosol. Trans pentaprenyltranstransferase (EC 2.5.1.-), no gene assigned.
Subsystem: Terpenoid backbone biosynthesis

- Dihydroneopterin => 2 Amino 4 hydroxy 6 hydroxymethyl 7 8 dihydropteridine + Glycolaldehyde in the cytosol. Dihydroneopterin aldolase, encoded by folB.
Subsystem: Folate biosynthesis

- CO2 + H2O <=> H+ + Bicarbonate in the cytosol. HCO3 equilibration reaction (EC 4.2.1.1), no gene assigned.
Subsystem: Butanoate metabolism

- CTP + Glycerol 3-phosphate + H+ => CDPglycerol + Diphosphate in the cytosol. Glycerol-3-phosphate cytidylyltransferase (EC 2.7.7.39), encoded by tagD.
- All trans Hexaprenyl diphosphate + Isopentenyl diphosphate => All-trans-Heptaprenyl diphosphate + Diphosphate in the cytosol. Trans-hexaprenyltranstransferase (EC 2.5.1.-), encoded by hepS and hepT.
Subsystem: Teichoic acid biosynthesis

- Dihydroxyacetone phosphate + H+ + NADH <=> Glycerol 3-phosphate + NAD+ in the cytosol. Glycerol 3 phosphate dehydrogenase  NAD (EC 1.1.1.8, 1.1.1.94), encoded by gpsA.
Subsystem: Glycerophospholipid metabolism

- ATP + L-Glutamate + Ammonium => ADP + L-Glutamine + H+ + Phosphate in the cytosol. Glutamine synthetase (EC 6.3.1.2), encoded by glnA.
- L-Glutamate + H2O + NAD+ => 2-Oxoglutarate + H+ + NADH + Ammonium in the cytosol. Glutamate dehydrogenase  NAD (EC 1.4.1.3, 1.4.1.2, 1.4.1.4), encoded by gudB or rocG.
Subsystem: Glutamate metabolism

- Glycolate + O2 => Glyoxylate + Hydrogen peroxide in the cytosol. Glycolate oxidase (EC 1.1.3.15), encoded by glcD.
- Glyoxylate + H2O + NAD+ => 2 H+ + NADH + Oxalate in the cytosol. Glyoxylate oxidase, encoded by dhaS or aldY or aldX.
Subsystem: Glyoxylate and dicarboxylate metabolism

- L-Malate + NADP+ => CO2 + NADPH + Pyruvate in the cytosol. Malic enzyme (NADP) (EC 1.1.1.40), encoded by maeB.
- H2O + Diphosphate => H+ + 2 Phosphate in the cytosol. Inorganic diphosphatase (EC 3.6.1.1), encoded by ppaC.
Subsystem: Anaplerotic Reactions

- Cytosine + Alpha-D-Ribose 1-phosphate <=> Cytidine + Phosphate in the cytosol. Pyrimidine-nucleoside phosphorylase (cytosine) (EC 2.4.2.2), encoded by pdp.
Subsystem: Pyrimidine metabolism

- ATP + H+ + Sulfate <=> Adenosine 5'-phosphosulfate + Diphosphate in the cytosol. Sulfate adenylyltransferase (EC 2.7.7.4), encoded by sat.
Subsystem: Nucleotides

- FADH2 [cytosol] + 2 H+ [extracellular space] + Menaquinone 7 [cytosol] => FAD [cytosol] + 2 H+ [cytosol] + Menaquinol 7 [cytosol]. Succinate dehydrogenase, encoded by sdhC and sdhA and sdhB.
Subsystem: Carbohydrates and related molecules

- 3 H2O + Hydrogen sulfide + 3 NADP+ <=> 4 H+ + 3 NADPH + Sulfite in the cytosol. Sulfite reductase  NADPH2 (EC 1.8.1.2), encoded by cysI or cysJ.
Subsystem: Phosphate and sulfur

- UDP-N-acetyl-D-glucosamine => UDP N acetyl D galactosamine in the cytosol. UDP N acetylglucosamine 4 epimerase (EC 5.1.3.7, 5.1.3.2), encoded by ytcB or galE.
Subsystem: Aminosugars metabolism